Pentose phosphate pathway in Arabidopsis thaliana
Subsystem of AraGEM3 (AsaLap/PlantGEMs), a genome-scale metabolic model of Arabidopsis thaliana. It holds 29 reactions and 41 genes.

1. phosphoglucomutase, cytoplasmic, putative / glucose phosphomutase, putative, EC 5.4.2.7
   alpha-D-Ribose 1-phosphate <=> D-Ribose 5-phosphate  (cytosol)

2. ribose-phosphate pyrophosphokinase 2 / phosphoribosyl diphosphate synthetase 2 (PRS2), EC 2.7.6.1
   ATP_c + D-Ribose 5-phosphate <=> AMP_c + 5-Phospho-alpha-D-ribose 1-diphosphate  (cytosol)
   Genes: PRS2 or AT2G35390 or AT2G44530

3. pfkB-type carbohydrate kinase family protein, EC 2.7.1.15
   ATP_c + D-Ribose <=> ADP_c + D-Ribose 5-phosphate  (cytosol)
   Genes: AT1G17160

4. pfkB-type carbohydrate kinase family protein, EC 2.7.1.15
   2-Deoxy-D-ribose 5-phosphate + ADP_c <=> Deoxyribose + ATP_c  (cytosol)
   Genes: AT1G17160

5. shikimate kinase family protein, EC 2.7.1.12
   ATP_c + D-Gluconic acid => ADP_c + 6-Phospho-D-gluconate  (cytosol)
   Genes: AT2G16790

6. 6-phosphogluconate dehydrogenase family protein, EC 1.1.1.44
   6-Phospho-D-gluconate + NADP+ => D-Ribulose 5-phosphate + CO2_c + NADPH + H+_c  (cytosol)
   Genes: AT1G64190 or AT3G02360 or AT5G41670

7. ribose 5-phosphate isomerase-related, EC 5.3.1.6
   D-Ribose 5-phosphate <=> D-Ribulose 5-phosphate  (cytosol)
   Genes: RSW10 or RPI2 or EMB3119

8. ribulose-phosphate 3-epimerase, cytosolic, putative / pentose-5-phosphate 3-epimerase, putative, EC 5.1.3.1
   D-Ribulose 5-phosphate <=> D-Xylulose 5-phosphate  (cytosol)
   Genes: AT1G63290 or AT3G01850 or RPE

9. transketolase, putative, EC 2.2.1.1
   D-Sedoheptulose 7-phosphate + (2R)-2-Hydroxy-3-(phosphonooxy)-propanal_c <=> D-Ribose 5-phosphate + D-Xylulose 5-phosphate  (cytosol)
   Genes: AT2G45290 or AT3G60750

10. transketolase, putative, EC 2.2.1.1
   beta-D-Fructose 6-phosphate + (2R)-2-Hydroxy-3-(phosphonooxy)-propanal_c <=> D-Erythrose 4-phosphate + D-Xylulose 5-phosphate  (cytosol)
   Genes: AT2G45290 or AT3G60750

11. Sedoheptulose-7-phosphate:D-glyceraldehyde-3-phosphate glyceronetransferase, EC 2.2.1.2
   D-Sedoheptulose 7-phosphate + (2R)-2-Hydroxy-3-(phosphonooxy)-propanal_c <=> D-Erythrose 4-phosphate + beta-D-Fructose 6-phosphate  (cytosol)
   Genes: AT1G12230 or TRA2

12. glucose-6-phosphate isomerase, putative, EC 5.3.1.9
   alpha-D-Glucose 6-phosphate_c <=> beta-D-Fructose 6-phosphate  (cytosol)
   Genes: PGI1 or AT5G42740

13. glucosamine/galactosamine-6-phosphate isomerase family protein, EC 3.1.1.31
   D-Glucono-1,5-lactone 6-phosphate + H2O_c <=> 6-Phospho-D-gluconate  (cytosol)
   Genes: PGL1 or PGL2 or EMB2024 or PGL4 or PGL5

14. fructose-bisphosphate aldolase, putative, EC 4.1.2.13
   beta-D-Fructose 1,6-bisphosphate <=> Glycerone phosphate_c + (2R)-2-Hydroxy-3-(phosphonooxy)-propanal_c  (cytosol)
   Genes: PDE345 or FBA1 or FBA6 or FBA8 or FBA7 or FBA5 or FBA2 or FBA4

15. fructose-bisphosphate aldolase, putative, EC 4.1.2.13
   beta-D-Fructose 1,6-bisphosphate <=> Glycerone phosphate_p + (2R)-2-Hydroxy-3-(phosphonooxy)-propanal_p  (plastid)
   Genes: PDE345 or FBA1 or FBA6 or FBA8 or FBA7 or FBA5 or FBA2 or FBA4

16. transketolase, putative, EC 2.2.1.1
   D-Sedoheptulose 7-phosphate + (2R)-2-Hydroxy-3-(phosphonooxy)-propanal_p <=> D-Ribose 5-phosphate + D-Xylulose 5-phosphate  (plastid)
   Genes: AT2G45290 or AT3G60750

17. ribose 5-phosphate isomerase-related, EC 5.3.1.6
   D-Ribose 5-phosphate <=> D-Ribulose 5-phosphate  (plastid)
   Genes: RSW10 or RPI2 or EMB3119

18. ribulose-phosphate 3-epimerase, cytosolic, putative / pentose-5-phosphate 3-epimerase, putative, EC 5.1.3.1
   D-Ribulose 5-phosphate <=> D-Xylulose 5-phosphate  (plastid)
   Genes: AT1G63290 or AT3G01850 or RPE

19. transketolase, putative, EC 2.2.1.1
   beta-D-Fructose 6-phosphate + (2R)-2-Hydroxy-3-(phosphonooxy)-propanal_p <=> D-Erythrose 4-phosphate + D-Xylulose 5-phosphate  (plastid)
   Genes: AT2G45290 or AT3G60750

20. Sedoheptulose-7-phosphate:D-glyceraldehyde-3-phosphate glyceronetransferase, EC 2.2.1.2
   D-Sedoheptulose 7-phosphate + (2R)-2-Hydroxy-3-(phosphonooxy)-propanal_p <=> D-Erythrose 4-phosphate + beta-D-Fructose 6-phosphate  (plastid)
   Genes: AT1G12230 or TRA2

21. glucose-6-phosphate isomerase, putative, EC 5.3.1.9
   alpha-D-Glucose 6-phosphate_p <=> beta-D-Fructose 6-phosphate  (plastid)
   Genes: PGI1 or AT5G42740

22. glucose-6-phosphate isomerase, putative, EC 5.1.3.15
   alpha-D-Glucose 6-phosphate_p <=> beta-D-Glucose 6-phosphate  (plastid)

23. glucose-6-phosphate 1-dehydrogenase, putative / G6PD, putative, EC 1.1.1.49
   beta-D-Glucose 6-phosphate + NADP+ => D-Glucono-1,5-lactone 6-phosphate + NADPH + H+_p  (plastid)
   Genes: G6PD4 or G6PD3 or G6PD5 or G6PD2 or G6PD1 or G6PD6

24. glucosamine/galactosamine-6-phosphate isomerase family protein, EC 3.1.1.31
   D-Glucono-1,5-lactone 6-phosphate + H2O_p <=> 6-Phospho-D-gluconate  (plastid)
   Genes: PGL1 or PGL2 or EMB2024 or PGL4 or PGL5

25. 6-phosphogluconate dehydrogenase family protein, EC 1.1.1.44
   6-Phospho-D-gluconate + NADP+ => D-Ribulose 5-phosphate + CO2_p + NADPH + H+_p  (plastid)
   Genes: AT1G64190 or AT3G02360 or AT5G41670

26. glucose-6-phosphate isomerase, cytosolic (GPI) (phosphoglucose isomerase) (PGI) (phosphohexose isomerase) (PHI) (sp|P34795), EC 5.1.3.15
   alpha-D-Glucose 6-phosphate_c <=> beta-D-Glucose 6-phosphate  (cytosol)

27. glucose-6-phosphate 1-dehydrogenase, putative / G6PD, putative, EC 1.1.1.49
   beta-D-Glucose 6-phosphate + NADP+ => D-Glucono-1,5-lactone 6-phosphate + NADPH + H+_c  (cytosol)
   Genes: G6PD4 or G6PD3 or G6PD5 or G6PD2 or G6PD1 or G6PD6

28. fructose-1,6-bisphosphatase, putative / D-fructose-1,6-bisphosphate 1-phosphohydrolase, putative / FBPase, putative, EC 3.1.3.11
   beta-D-Fructose 1,6-bisphosphate + H2O_c => beta-D-Fructose 6-phosphate + Orthophosphate_c  (cytosol)
   Genes: FBP or HCEF1

29. fructose-1,6-bisphosphatase, putative / D-fructose-1,6-bisphosphate 1-phosphohydrolase, putative / FBPase, putative, EC 3.1.3.11
   beta-D-Fructose 1,6-bisphosphate + H2O_p => beta-D-Fructose 6-phosphate + Orthophosphate_p  (plastid)
   Genes: FBP or HCEF1

Genes: PRS2, AT2G35390, AT2G44530, AT1G17160, RSW10, RPI2, EMB3119, PDE345, FBA1, FBA6, FBA8, FBA7, FBA5, FBA2, FBA4, AT1G64190, AT3G02360, AT5G41670, AT1G63290, AT3G01850, RPE, AT2G45290, AT3G60750, AT2G16790, AT1G12230, TRA2, PGL1, PGL2, EMB2024, PGL4, PGL5, G6PD4, G6PD3, G6PD5, G6PD2, G6PD1, G6PD6, PGI1, AT5G42740, FBP, HCEF1